Escherichia_31 (cgj-tang/MAMBO_MCMC_run): Fatty acid biosynthesis
Organism: Escherichia coli 042
28 reactions and 9 genes.
The model file names no subsystems; reactions are grouped by the subsystem or pathway that their identifiers have in BiGG, VMH, KEGG or MetaCyc, so a group may be only a fragment of its pathway.

- NADH + 2 H+ + (2E)-Dodecenoyl-[acp] -> NAD + Dodecanoyl-ACP in the cytosol_0. Dodecanoyl acyl carrier protein malonyl CoA C acyltransferasedecarboxylating oxoacyl and enoyl reducing (EC 1.3.1.9, 2.3.1.86), encoded by fig|216592.3.peg.1467.
- Dodecanoyl-ACP + Malonyl-acyl-carrierprotein- -> CO2 + 3-oxotetradecanoyl-acp + ACP in the cytosol_0. dodecanoyl acyl carrier protein malonyl acyl carrier protein C acyltransferase decarboxylating (EC 2.3.1.179, 2.3.1.180, 2.3.1.41), encoded by ((fig|216592.3.peg.1211) and (fig|216592.3.peg.1207)) or (fig|216592.3.peg.2683).
- NADP + HMA <-> NADPH + 3-oxotetradecanoyl-acp in the cytosol_0. 3R 3 Hydroxytetradecanoyl acyl carrier protein NADP oxidoreductase (EC 1.1.1.100, 2.3.1.85, 2.3.1.86), encoded by fig|216592.3.peg.1209.
- CoA + H+ + hexadecanoyl-acp <-> Palmitoyl-CoA + ACP in the cytosol_0. Acyl carrier protein acetyltransferase, encoded by fig|216592.3.peg.1208.
- H+ + Malonyl-CoA + ACP <-> CoA + Malonyl-acyl-carrierprotein- in the cytosol_0. Malonyl CoA acyl carrier protein S malonyltransferase (EC 2.3.1.39, 2.3.1.85, 2.3.1.86), encoded by fig|216592.3.peg.1208.
- Butyryl-ACP + Malonyl-acyl-carrierprotein- -> CO2 + 3-Oxohexanoyl-[acp] + ACP in the cytosol_0. butyryl acyl carrier protein malonyl acyl carrier protein C acyltransferase decarboxylating (EC 2.3.1.179, 2.3.1.180, 2.3.1.41), encoded by ((fig|216592.3.peg.1207) and (fig|216592.3.peg.1211)) or (fig|216592.3.peg.2683).
- NADP + D-3-Hydroxyhexanoyl-[acp] <-> NADPH + 3-Oxohexanoyl-[acp] in the cytosol_0. (3R)-3-Hydroxyhexanoyl-[acyl-carrier-protein]:NADP+ oxidoreductase (EC 1.1.1.100, 2.3.1.85, 2.3.1.86), encoded by fig|216592.3.peg.1209.
- H2O + Octanoyl-ACP <-> H+ + octanoate + ACP in the cytosol_0. fatty-acyl-ACP hydrolase (EC 3.1.2.-, 3.1.2.14), encoded by (fig|216592.3.peg.2493) or (fig|216592.3.peg.413).
- Acetyl-CoA + ACP <-> CoA + Acetyl-ACP in the cytosol_0. acetyl-CoA:[acyl-carrier-protein] S-acetyltransferase (EC 2.3.1.179, 2.3.1.180, 2.3.1.38), encoded by (fig|216592.3.peg.1211) and (fig|216592.3.peg.1207).
- Malonyl-acyl-carrierprotein- + Acetyl-ACP -> CO2 + Acetoacetyl-ACP + ACP in the cytosol_0. Acyl acyl carrier protein malonyl acyl carrier protein C acyltransferase decarboxylating (EC 2.3.1.179, 2.3.1.180, 2.3.1.41), encoded by ((fig|216592.3.peg.1207) and (fig|216592.3.peg.1211)) or (fig|216592.3.peg.2683).
- NADP + (R)-3-Hydroxybutanoyl-[acyl-carrier protein] <-> NADPH + Acetoacetyl-ACP in the cytosol_0. (3R)-3-Hydroxybutanoyl-[acyl-carrier protein]:NADP+ oxidoreductase (EC 1.1.1.100, 2.3.1.85, 2.3.1.86), encoded by fig|216592.3.peg.1209.
- H2O + Decanoyl-ACP <-> H+ + Decanoate + ACP in the cytosol_0. fatty-acyl-ACP hydrolase (EC 3.1.2.-, 3.1.2.14), encoded by (fig|216592.3.peg.2493) or (fig|216592.3.peg.413).
- H+ + Hexanoyl-ACP + Malonyl-acyl-carrierprotein- -> CO2 + 3-oxooctanoyl-acp + ACP in the cytosol_0. hexanoyl acyl carrier protein malonyl acyl carrier protein C acyltransferase decarboxylating (EC 2.3.1.179, 2.3.1.180, 2.3.1.41), encoded by ((fig|216592.3.peg.1207) and (fig|216592.3.peg.1211)) or (fig|216592.3.peg.2683).
- NADP + (R)-3-Hydroxyoctanoyl-[acyl-carrier protein] <-> NADPH + H+ + 3-oxooctanoyl-acp in the cytosol_0. (3R)-3-Hydroxyoctanoyl-[acyl-carrier-protein]:NADP+ oxidoreductase (EC 1.1.1.100, 2.3.1.85, 2.3.1.86), encoded by fig|216592.3.peg.1209.
- Decanoyl-ACP + Malonyl-acyl-carrierprotein- -> CO2 + 3-oxododecanoyl-acp + ACP in the cytosol_0. Decanoyl acyl carrier protein malonyl acyl carrier protein C acyltransferase decarboxylating (EC 2.3.1.179, 2.3.1.180, 2.3.1.41), encoded by ((fig|216592.3.peg.1207) and (fig|216592.3.peg.1211)) or (fig|216592.3.peg.2683).
- NADP + D-3-Hydroxydodecanoyl-[acp] <-> NADPH + 3-oxododecanoyl-acp in the cytosol_0. (3R)-3-Hydroxydodecanoyl-[acyl-carrier-protein]:NADP+ oxidoreductase (EC 1.1.1.100, 2.3.1.85, 2.3.1.86), encoded by fig|216592.3.peg.1209.
- Myristoyl-ACP + Malonyl-acyl-carrierprotein- -> CO2 + 3-oxohexadecanoyl-acp + ACP in the cytosol_0. Tetradecanoyl acyl carrier protein malonyl acyl carrier protein C acyltransferase decarboxylating (EC 2.3.1.179, 2.3.1.180, 2.3.1.41), encoded by ((fig|216592.3.peg.1207) and (fig|216592.3.peg.1211)) or (fig|216592.3.peg.2683).
- NADP + R-3-hydroxypalmitoyl-acyl-carrierprotein- <-> NADPH + 3-oxohexadecanoyl-acp in the cytosol_0. (3R)-3-Hydroxypalmitoyl-[acyl-carrier-protein]:NADP+ oxidoreductase (EC 1.1.1.100, 2.3.1.85, 2.3.1.86), encoded by fig|216592.3.peg.1209.
- Octanoyl-ACP + Malonyl-acyl-carrierprotein- -> CO2 + 3-oxodecanoyl-acp + ACP in the cytosol_0. Octanoyl acyl carrier protein malonyl acyl carrier protein C acyltransferase decarboxylating (EC 2.3.1.179, 2.3.1.180, 2.3.1.41), encoded by ((fig|216592.3.peg.1211) and (fig|216592.3.peg.1207)) or (fig|216592.3.peg.2683).
- NADP + (R)-3-Hydroxydecanoyl-[acyl-carrier protein] <-> NADPH + H+ + 3-oxodecanoyl-acp in the cytosol_0. (3R)-3-Hydroxydecanoyl-[acyl-carrier-protein]:NADP+ oxidoreductase (EC 1.1.1.100, 2.3.1.85, 2.3.1.86), encoded by fig|216592.3.peg.1209.
- NADH + 2 H+ + (2E)-Decenoyl-[acp] -> NAD + Decanoyl-ACP in the cytosol_0. Decanoyl acyl carrier protein malonyl CoA C acyltransferasedecarboxylating oxoacyl and enoyl reducing (EC 1.3.1.9, 2.3.1.86), encoded by fig|216592.3.peg.1467.
- NADH + 2 H+ + But-2-enoyl-[acyl-carrier protein] -> NAD + Butyryl-ACP in the cytosol_0. Butyryl acyl carrier protein malonyl CoA C acyltransferasedecarboxylating oxoacyl and enoyl reducing (EC 1.3.1.9, 2.3.1.86), encoded by fig|216592.3.peg.1467.
- NADH + H+ + (2E)-Octadecenoyl-[acp] <-> NAD + Stearoyl-[acyl-carrier protein] in the cytosol_0. rxn07579 (EC 1.3.1.-, 1.3.1.9), encoded by fig|216592.3.peg.1467.
- NADH + H+ + (2E)-Octenoyl-[acp] -> NAD + Octanoyl-ACP in the cytosol_0. Octanoyl acyl carrier protein malonyl CoA C acyltransferasedecarboxylating oxoacyl and enoyl reducing (EC 1.3.1.9, 2.3.1.86), encoded by fig|216592.3.peg.1467.
- ATP + CoA + Palmitate -> PPi + AMP + H+ + Palmitoyl-CoA in the cytosol_0. Palmitate:CoA ligase (AMP-forming) (EC 6.2.1.3), encoded by fig|216592.3.peg.2051.
- NADH + H+ + (2E)-Hexadecenoyl-[acp] -> NAD + hexadecanoyl-acp in the cytosol_0. Hexadecanoyl acyl carrier protein malonyl CoA C acyltransferasedecarboxylating oxoacyl and enoyl reducing (EC 1.3.1.9, 2.3.1.86), encoded by fig|216592.3.peg.1467.
- NADH + 2 H+ + (2E)-Tetradecenoyl-[acp] -> NAD + Myristoyl-ACP in the cytosol_0. Tetradecanoyl acyl carrier protein malonyl CoA C acyltransferasedecarboxylating oxoacyl and enoyl reducing (EC 1.3.1.9, 2.3.1.86), encoded by fig|216592.3.peg.1467.
- NADH + H+ + (2E)-Hexenoyl-[acp] -> NAD + Hexanoyl-ACP in the cytosol_0. Hexanoyl acyl carrier protein malonyl CoA C acyltransferasedecarboxylating oxoacyl and enoyl reducing (EC 1.3.1.9, 2.3.1.86), encoded by fig|216592.3.peg.1467.

Genes: fig|216592.3.peg.1207, fig|216592.3.peg.1211, fig|216592.3.peg.2683, fig|216592.3.peg.1467, fig|216592.3.peg.1208, fig|216592.3.peg.1209, fig|216592.3.peg.2493, fig|216592.3.peg.413, fig|216592.3.peg.2051